BiGGr 374923_7: Lipopolysaccharide Biosynthesis / Recycling
Organism: Shigella flexneri 1a (genome 374923.7)
72 reactions and 46 genes.

reaction | equation | compartment | EC | gene rule | PMID
sedoheptulose 7-phosphate isomerase | sedoheptulose 7-phosphate(2-) => D-glycero-D-manno-heptose 7-phosphate(2-) | cytosol | 5.3.1.28 | IEOAGEKA_04367 | -
D-glycero-D-manno-heptose 7-phosphate kinase | ATP(4-) + D-glycero-D-manno-heptose 7-phosphate(2-) => ADP(3-) + D-glycero-beta-D-manno-heptose 1,7-bisphosphate(4-) + hydron | cytosol | - | IEOAGEKA_01237 | -
D-glycero-D-manno-heptose 1,7-bisphosphate phosphatase | D-glycero-beta-D-manno-heptose 1,7-bisphosphate(4-) + H2O => D-glycero-beta-D-manno-heptose 1-phosphate(2-) + phosphate | cytosol | - | IEOAGEKA_04458 | -
D-glycero-D-manno-hepose 1-phosphate adenyltransferase | ATP(4-) + D-glycero-beta-D-manno-heptose 1-phosphate(2-) + hydron => ADP-D-glycero-beta-D-manno-heptose(2-) + diphosphate(3-) | cytosol | 2.7.7.70 | IEOAGEKA_01237 | -
ADP-D-glycero-D-manno-heptose epimerase | ADP-D-glycero-beta-D-manno-heptose(2-) => ADP-L-glycero-beta-D-manno-heptose(2-) | cytosol | 5.1.3.20 | IEOAGEKA_00643 | -
heptosyltransferase I (LPS core synthesis) | ADP-L-glycero-beta-D-manno-heptose(2-) + (Kdo)2-lipid A(6-) (E. coli) => ADP(3-) + hydron + heptosyl-(KDO)2-lipid A(6-) | cytosol | 2.4 | IEOAGEKA_00641 | -
Heptosyltransferase II (LPS core synthesis) | ADP-L-glycero-beta-D-manno-heptose(2-) + heptosyl-(KDO)2-lipid A(6-) => Heptosyl-heptosyl-kdo2-lipidA + ADP(3-) + hydron | cytosol | - | IEOAGEKA_00642 | -
LPS heptose kinase I (LPS core synthesis) | Heptosyl-heptosyl-kdo2-lipidA + ATP(4-) => Phospho-heptosyl-heptosyl-kdo2-lipidA + ADP(3-) + hydron | cytosol | - | IEOAGEKA_00635 | -
Heptosyltransferase III (LPS core synthesis) | Phospho-heptosyl-heptosyl-kdo2-lipidA + ADP-L-glycero-beta-D-manno-heptose(2-) => Heptosyl-phospho-heptosyl-heptosyl-kdo2-lipidA + ADP(3-) + hydron | cytosol | - | IEOAGEKA_00633 | -
LPS heptose kinase II (LPS core synthesis) | Heptosyl-phospho-heptosyl-heptosyl-kdo2-lipidA + ATP(4-) => Phospho-heptosyl-phospho-heptosyl-heptosyl-kdo2-lipidA + ADP(3-) + hydron | cytosol | - | GAP | -
3-deoxy-D-manno-octulosonic acid transferase III (LPS core biosynthesis) | Phospho-heptosyl-phospho-heptosyl-heptosyl-kdo2-lipidA + CMP-3-deoxy-beta-D-manno-octulosonate(2-) => Kdo-phospho-heptosyl-phospho-heptosyl-heptosyl-kdo2-lipidA + cytidine 5'-monophosphate(2-) + hydron | cytosol | - | GAP | -
Rhamnosyltransferase I (LPS core biosynthesis) | Kdo-phospho-heptosyl-phospho-heptosyl-heptosyl-kdo2-lipidA + dTDP-6-deoxy-beta-L-mannose(2-) => Inner core oligosaccharide lipid A (E coli) + dTDP(3-) + hydron | cytosol | - | GAP | -
Glucosyltransferase I (LPS core synthesis) | Inner core oligosaccharide lipid A (E coli) + UDP-alpha-D-glucose(2-) => Glucosyl-inner core oligosaccharide lipid A + hydron + UDP(3-) | cytosol | - | IEOAGEKA_00634 | -
Galactosyltransferase I (LPS core synthesis) | Glucosyl-inner core oligosaccharide lipid A + UDP-alpha-D-glucose(2-) => Galactosyl-glucosyl-inner core oligosaccharide lipid A + hydron + UDP(3-) | cytosol | - | GAP | -
Glucosyltransferase II (LPS core synthesis) | Galactosyl-glucosyl-inner core oligosaccharide lipid A + UDP-alpha-D-glucose(2-) => Glucosyl-galactosyl-glucosyl-inner core oligosaccharide lipid A + hydron + UDP(3-) | cytosol | - | GAP | -
Glucosyltransferase III (LPS core synthesis) | Glucosyl-galactosyl-glucosyl-inner core oligosaccharide lipid A + UDP-alpha-D-glucose(2-) => Glucosyl-glucosyl-galactosyl-glucosyl-inner core oligosaccharide lipid A + hydron + UDP(3-) | cytosol | - | GAP | -
Heptosyltransferase IV (LPS core synthesis) | Glucosyl-glucosyl-galactosyl-glucosyl-inner core oligosaccharide lipid A + ADP-L-glycero-beta-D-manno-heptose(2-) => Core oligosaccharide lipid A + ADP(3-) + hydron | cytosol | - | GAP | -
Core oligosaccharide lipid A transport via ABC system (periplasm) | Core oligosaccharide lipid A [cytosol] + ATP(4-) [cytosol] + H2O [cytosol] => Core oligosaccharide lipid A [periplasm] + ADP(3-) [cytosol] + hydron [cytosol] + phosphate [cytosol] | several | - | IEOAGEKA_03638 | -
4-amino-4-deoxy-L-arabinotransferase (LPS lipid A modification, periplasmic face of membrane)) | Core oligosaccharide lipid A + Undecaprenyl phosphate-4-amino-4-deoxy-L-arabinose => 4-Amino-4-deoxy-L-arabinose modified core oligosaccharide lipid A + ditrans,polycis-undecaprenyl phosphate(2-) | periplasm | - | IEOAGEKA_02050 | -
Arabinose modified core oligosaccharide lipid A transport via ABC system (periplasm to extracellular) | 4-Amino-4-deoxy-L-arabinose modified core oligosaccharide lipid A [periplasm] + ATP(4-) [cytosol] + H2O [cytosol] => 4-Amino-4-deoxy-L-arabinose modified core oligosaccharide lipid A [extracellular space] + ADP(3-) [cytosol] + hydron [cytosol] + phosphate [cytosol] | several | - | IEOAGEKA_00006 and IEOAGEKA_00005 and IEOAGEKA_01077 and IEOAGEKA_01075 and IEOAGEKA_01076 and IEOAGEKA_04599 and IEOAGEKA_03930 | -
undecaprenyl phosphate transport (cytoplasm to periplasm) | ditrans,polycis-undecaprenyl phosphate(2-) [periplasm] => ditrans,polycis-undecaprenyl phosphate(2-) [cytosol] | several | - | - | -
Undecaprenyl phosphate-L-Ara4FN transferase | ditrans,polycis-undecaprenyl phosphate(2-) + UDP-4-deoxy-4-formamido-beta-L-arabinopyranose(2-) => Undecaprenyl phosphate-4-amino-4-formyl-L-arabinose + UDP(3-) | cytosol | - | IEOAGEKA_02053 | -
Undecaprenyl phosphate-L-Ara4FN formylase | Undecaprenyl phosphate-4-amino-4-formyl-L-arabinose + H2O => Undecaprenyl phosphate-4-amino-4-deoxy-L-arabinose + formate | cytosol | - | IEOAGEKA_02051 | -
Transport (cytoplasm to periplasm) | Undecaprenyl phosphate-4-amino-4-deoxy-L-arabinose [cytosol] => Undecaprenyl phosphate-4-amino-4-deoxy-L-arabinose [periplasm] | several | - | IEOAGEKA_02048 and IEOAGEKA_02049 | -
Lipid A core kinase (periplasm) | Core oligosaccharide lipid A + ditrans,polycis-undecaprenyl diphosphate(3-) => Core oligosaccharide lipid A diphosphate + ditrans,polycis-undecaprenyl phosphate(2-) | periplasm | - | IEOAGEKA_02133 | -
Core oligosaccharide lipid A diphosphate transport via ABC system (periplasm to extracellular) | Core oligosaccharide lipid A diphosphate [periplasm] + ATP(4-) [cytosol] + H2O [cytosol] => Core oligosaccharide lipid A diphosphate [extracellular space] + ADP(3-) [cytosol] + hydron [cytosol] + phosphate [cytosol] | several | - | IEOAGEKA_00006 and IEOAGEKA_00005 and IEOAGEKA_01077 and IEOAGEKA_01075 and IEOAGEKA_01076 and IEOAGEKA_04599 and IEOAGEKA_03930 | -
Core oligosaccharide lipid A transport via ABC system (periplasm to extracellular) | Core oligosaccharide lipid A [periplasm] + ATP(4-) [cytosol] + H2O [cytosol] => Core oligosaccharide lipid A [extracellular space] + ADP(3-) [cytosol] + hydron [cytosol] + phosphate [cytosol] | several | - | IEOAGEKA_03930 and IEOAGEKA_01076 and IEOAGEKA_00006 and IEOAGEKA_01075 and IEOAGEKA_01077 and IEOAGEKA_04599 and IEOAGEKA_00005 | -
Core oligosaccharide lipid A:hexadecanoate transferase (n-C16:0) (extracellular membrane) | Core oligosaccharide lipid A + hydron + hexadecanoate => Hepta-acylated core oligosaccharide lipid A (E. coli) + H2O | extracellular space | - | IEOAGEKA_03912 | -
O16 anitgen (x4) ligase (periplasm) | Core oligosaccharide lipid A + (O16 antigen)x4 undecaprenyl diphosphate => (O16 antigen)x4 core oligosaccharide lipid A + hydron + ditrans,polycis-undecaprenyl diphosphate(3-) | periplasm | - | GAP | -
O16 antigen (x4) core oligosaccharide lipid A transport via ABC system (periplasm to extracellular) | (O16 antigen)x4 core oligosaccharide lipid A [periplasm] + ATP(4-) [cytosol] + H2O [cytosol] => (O16 antigen)x4 core oligosaccharide lipid A [extracellular space] + ADP(3-) [cytosol] + hydron [cytosol] + phosphate [cytosol] | several | - | IEOAGEKA_00006 and IEOAGEKA_00005 and IEOAGEKA_01077 and IEOAGEKA_01075 and IEOAGEKA_01076 and IEOAGEKA_04599 and IEOAGEKA_03930 | -
Enterobacterial common antigen (x4) O-antigen ligase (periplasm) | Core oligosaccharide lipid A + (enterobacterial common antigen)x4 undecaprenyl-diphosphate => (enterobacterial common antigen)x4 core oligosaccharide lipid A + hydron + ditrans,polycis-undecaprenyl diphosphate(3-) | periplasm | - | GAP | -
Enterobacterial common antigen (x4) core oligosaccharide lipid A transport via ABC system (periplasm to extracellular) | (enterobacterial common antigen)x4 core oligosaccharide lipid A [periplasm] + ATP(4-) [cytosol] + H2O [cytosol] => (enterobacterial common antigen)x4 core oligosaccharide lipid A [extracellular space] + ADP(3-) [cytosol] + hydron [cytosol] + phosphate [cytosol] | several | - | IEOAGEKA_00006 and IEOAGEKA_00005 and IEOAGEKA_01077 and IEOAGEKA_01075 and IEOAGEKA_01076 and IEOAGEKA_04599 and IEOAGEKA_03930 | -
3-deoxy -D-manno-octulosonic -acid 8-phosphate synthase | aldehydo-D-arabinose 5-phosphate(2-) + H2O + phosphonatoenolpyruvate => 3-deoxy-alpha-D-manno-2-octulosonate-8-phosphate(3-) + phosphate | cytosol | 2.5.1.55 | IEOAGEKA_03239 | -
3-deoxy-manno-octulosonate-8-phosphatase | H2O + 3-deoxy-alpha-D-manno-2-octulosonate-8-phosphate(3-) => 3-deoxy-alpha-D-manno-oct-2-ulosonate + phosphate | cytosol | 3.1.3.45 | IEOAGEKA_01078 | -
3-deoxy-manno-octulosonate cytidylyltransferase | CTP(4-) + 3-deoxy-alpha-D-manno-oct-2-ulosonate => CMP-3-deoxy-beta-D-manno-octulosonate(2-) + diphosphate(3-) | cytosol | 2.7.7.38 | IEOAGEKA_03634 | -
3-deoxy-D-manno-octulosonic acid transferase | CMP-3-deoxy-beta-D-manno-octulosonate(2-) + lipid IVA(4-) => cytidine 5'-monophosphate(2-) + hydron + (KDO)-lipid IVA(5-) | cytosol | 2.4.99.12 | IEOAGEKA_00631 | -
3-deoxy-D-manno-octulosonic acid transferase | CMP-3-deoxy-beta-D-manno-octulosonate(2-) + (KDO)-lipid IVA(5-) => cytidine 5'-monophosphate(2-) + hydron + (KDO)2-lipid IVA(6-) | cytosol | 2.4.99.13 | IEOAGEKA_00631 | -
Endotoxin Synthesis (lauroyl transferase) | Dodecanoyl-ACP (n-C12:0ACP) + (KDO)2-lipid IVA(6-) => Acyl carrier protein + KDO(2)-lipid IV(A) with laurate | cytosol | - | IEOAGEKA_03411 | -
UDP-N-acetylglucosamine acyltransferase | (R)-3-Hydroxytetradecanoyl-[acyl-carrier protein] + UDP-N-acetyl-alpha-D-glucosamine(2-) <=> Acyl carrier protein + UDP-3-O-[(3R)-3-hydroxytetradecanoyl]-N-acetylglucosamine(2-) | cytosol | - | IEOAGEKA_03372 and IEOAGEKA_04478 | -
UDP-3-O-acetylglucosamine deacetylase | H2O + UDP-3-O-[(3R)-3-hydroxytetradecanoyl]-N-acetylglucosamine(2-) => acetate + UDP-3-O-[(3R)-3-hydroxytetradecanoyl]-alpha-D-glucosamine(1-) | cytosol | 3.5.1.108 | IEOAGEKA_04558 | -
UDP-3-O-(3-hydroxymyristoyl)glucosamine acyltransferase | (R)-3-Hydroxytetradecanoyl-[acyl-carrier protein] + UDP-3-O-[(3R)-3-hydroxytetradecanoyl]-alpha-D-glucosamine(1-) => Acyl carrier protein + UDP-2,3-bis(3-hydroxytetradecanoyl)glucosamine + hydron | cytosol | - | IEOAGEKA_04480 | -
UDP-sugar hydrolase | UDP-2,3-bis(3-hydroxytetradecanoyl)glucosamine + H2O => 2 hydron + lipid X(2-) + uridine 5'-monophosphate(2-) | cytosol | - | IEOAGEKA_04136 | -
Lipid A disaccaride synthase | UDP-2,3-bis(3-hydroxytetradecanoyl)glucosamine + lipid X(2-) => hydron + 2,3,2',3'-tetrakis(3-hydroxytetradecanoyl)-alpha-D-glucosaminyl-1,6-beta-D-glucosamine 1-phosphate(2-) + UDP(3-) | cytosol | - | IEOAGEKA_04477 | -
Tetraacyldisaccharide 4'kinase | ATP(4-) + 2,3,2',3'-tetrakis(3-hydroxytetradecanoyl)-alpha-D-glucosaminyl-1,6-beta-D-glucosamine 1-phosphate(2-) => ADP(3-) + hydron + lipid IVA(4-) | cytosol | 2.7.1.130 | IEOAGEKA_03637 | -
Endotoxin Synthesis (myristoyl transferase) | KDO(2)-lipid IV(A) with laurate + Myristoyl-ACP (n-C14:0ACP) => Acyl carrier protein + (Kdo)2-lipid A(6-) (E. coli) | cytosol | - | IEOAGEKA_02593 | -
lipid A transport via ABC system (periplasm) | ATP(4-) [cytosol] + H2O [cytosol] + (Kdo)2-lipid A(6-) (E. coli) [cytosol] => ADP(3-) [cytosol] + hydron [cytosol] + (Kdo)2-lipid A(6-) (E. coli) [periplasm] + phosphate [cytosol] | several | - | IEOAGEKA_03638 | -
Phosphoethanolamine transferase (c-C16:1) | Phosphatidylethanolamine (dihexadec-9enoyl, n-C16:1) + (Kdo)2-lipid A(6-) (E. coli) => 1,2-di-palmitoleoyl-2-sn-glycerol + Phosphoethanolamine KDO(2)-lipid (A) | periplasm | - | IEOAGEKA_00726 | -
Phosphoethanolamine lipid A transport via ABC system (periplasm to extracellular) | Phosphoethanolamine KDO(2)-lipid (A) [periplasm] + ATP(4-) [cytosol] + H2O [cytosol] => Phosphoethanolamine KDO(2)-lipid (A) [extracellular space] + ADP(3-) [cytosol] + hydron [cytosol] + phosphate [cytosol] | several | - | IEOAGEKA_00006 and IEOAGEKA_00005 and IEOAGEKA_01077 and IEOAGEKA_01075 and IEOAGEKA_01076 and IEOAGEKA_04599 and IEOAGEKA_03930 | -
lipid A transport via ABC system (periplasm to extracellular) | ATP(4-) [cytosol] + H2O [cytosol] + (Kdo)2-lipid A(6-) (E. coli) [periplasm] => ADP(3-) [cytosol] + hydron [cytosol] + (Kdo)2-lipid A(6-) (E. coli) [extracellular space] + phosphate [cytosol] | several | - | IEOAGEKA_00006 and IEOAGEKA_00005 and IEOAGEKA_01077 and IEOAGEKA_01075 and IEOAGEKA_01076 and IEOAGEKA_04599 and IEOAGEKA_03930 | -
Lipid A:hexadecanoate transferase (n-C16:0) (extracellular membrane) | hydron + hexadecanoate + (Kdo)2-lipid A(6-) (E. coli) => Hepta-acylated KDO(2)-lipid (A) + H2O | extracellular space | - | IEOAGEKA_03912 | -
Phosphoethanolamine transferase (c-C16:1) | Phosphatidylethanolamine (dioctadec-11-enoyl, n-C18:1) + (Kdo)2-lipid A(6-) (E. coli) => 1,2-di-[(11Z)-octadecenoyl]glycerol + Phosphoethanolamine KDO(2)-lipid (A) | periplasm | - | IEOAGEKA_00726 | -
Endotoxin Synthesis (palmitoleoyl ACP) | Cis-hexadec-9-enoyl-[acyl-carrier protein] (n-C16:1) + (KDO)2-lipid IVA(6-) => Acyl carrier protein + KDO(2)-lipid IV(A) with palmitoleoyl | cytosol | - | IEOAGEKA_01938 | -
Endotoxin Synthesis (myristoyl transferase) | KDO(2)-lipid IV(A) with palmitoleoyl + Myristoyl-ACP (n-C14:0ACP) => Acyl carrier protein + Cold adapted KDO(2)-lipid (A) | cytosol | - | IEOAGEKA_02593 | -
Lipid (cold) A transport via ABC system (periplasm) | Cold adapted KDO(2)-lipid (A) [cytosol] + ATP(4-) [cytosol] + H2O [cytosol] => Cold adapted KDO(2)-lipid (A) [periplasm] + ADP(3-) [cytosol] + hydron [cytosol] + phosphate [cytosol] | several | - | IEOAGEKA_03638 | -
Cold lipid A transport via ABC system (periplasm to extracellular) | Cold adapted KDO(2)-lipid (A) [periplasm] + ATP(4-) [cytosol] + H2O [cytosol] => Cold adapted KDO(2)-lipid (A) [extracellular space] + ADP(3-) [cytosol] + hydron [cytosol] + phosphate [cytosol] | several | - | IEOAGEKA_00006 and IEOAGEKA_00005 and IEOAGEKA_01077 and IEOAGEKA_01075 and IEOAGEKA_01076 and IEOAGEKA_04599 and IEOAGEKA_03930 | -
enterobacterial common antigen transferase (flippase, cytoplasm to periplasm) | alpha-D-FucNAc4-(1->4)-beta-D-ManNAcA-(1->4)-D-GlcNAc-undecaprenyl diphosphate(3-) [cytosol] => alpha-D-FucNAc4-(1->4)-beta-D-ManNAcA-(1->4)-D-GlcNAc-undecaprenyl diphosphate(3-) [periplasm] | several | - | IEOAGEKA_00416 | -
Enterobacterial common antigen polymerase (periplasm) | 2 alpha-D-FucNAc4-(1->4)-beta-D-ManNAcA-(1->4)-D-GlcNAc-undecaprenyl diphosphate(3-) => (enterobacterial common antigen)x2 undecaprenyl-diphosphate + hydron + ditrans,polycis-undecaprenyl diphosphate(3-) | periplasm | - | IEOAGEKA_00423 and IEOAGEKA_00414 | -
Enterobacterial common antigen polymerase (periplasm) | (enterobacterial common antigen)x2 undecaprenyl-diphosphate + alpha-D-FucNAc4-(1->4)-beta-D-ManNAcA-(1->4)-D-GlcNAc-undecaprenyl diphosphate(3-) => (enterobacterial common antigen)x3 undecaprenyl-diphosphate + hydron + ditrans,polycis-undecaprenyl diphosphate(3-) | periplasm | - | IEOAGEKA_00423 and IEOAGEKA_00414 | -
Enterobacterial common antigen polymerase (periplasm) | (enterobacterial common antigen)x3 undecaprenyl-diphosphate + alpha-D-FucNAc4-(1->4)-beta-D-ManNAcA-(1->4)-D-GlcNAc-undecaprenyl diphosphate(3-) => (enterobacterial common antigen)x4 undecaprenyl-diphosphate + hydron + ditrans,polycis-undecaprenyl diphosphate(3-) | periplasm | - | IEOAGEKA_00423 and IEOAGEKA_00414 | -
UDP-glucuronate C-4'' decarboxylase | NAD(1-) + UDP-alpha-D-glucuronate(3-) => CO2 + NADH(2-) + UDP-beta-L-threo-pentopyranos-4-ulose(2-) | cytosol | 1.1.1.305 | IEOAGEKA_02052 | -
UDP-4''-ketopentose:UDP-4-amino-4-deoxy-L-arabinose aminotransferase | L-glutamate(1-) + UDP-beta-L-threo-pentopyranos-4-ulose(2-) <=> 2-oxoglutarate(2-) + UDP-4-amino-4-deoxy-beta-L-arabinopyranose(1-) | cytosol | 2.6.1.87 | IEOAGEKA_02054 | -
UDP-L-Ara4N formyltransferase | (6R)-10-formyltetrahydrofolate(2-) + UDP-4-amino-4-deoxy-beta-L-arabinopyranose(1-) => hydron + (6S)-5,6,7,8-tetrahydrofolate(2-) + UDP-4-deoxy-4-formamido-beta-L-arabinopyranose(2-) | cytosol | 2.1.2.13 | IEOAGEKA_02052 | -
KDO(2)-lipid IV A transport via ABC system (periplasm to extracellular) | ATP(4-) [cytosol] + H2O [cytosol] + (KDO)2-lipid IVA(6-) [periplasm] => ADP(3-) [cytosol] + hydron [cytosol] + (KDO)2-lipid IVA(6-) [extracellular space] + phosphate [cytosol] | several | - | IEOAGEKA_00006 and IEOAGEKA_00005 and IEOAGEKA_01077 and IEOAGEKA_01075 and IEOAGEKA_01076 and IEOAGEKA_04599 and IEOAGEKA_03930 | -
3-hydroxybenzoyl-CoA thioesterase | 3-hydroxybenzoyl-CoA(4-) + H2O => 3-hydroxybenzoic acid + coenzyme A(4-) | cytosol | - | IEOAGEKA_04086 | -
Rhamanosyl-N-acetylglucosamyl-undecaprenyl diphosphate O-acetyltransferase (LPS O16 antigen biosynthesis) | Rhamanosyl-N-acetylglucosamyl-undecaprenyl diphosphate + acetyl-CoA(4-) => O-acetyl-rhamanosyl-N-acetylglucosamyl-undecaprenyl diphosphate + coenzyme A(4-) | cytosol | - | GAP | -
Glucosyltransferase I (LPS O16 antigen biosynthesis) | O-acetyl-rhamanosyl-N-acetylglucosamyl-undecaprenyl diphosphate + UDP-alpha-D-glucose(2-) => Glucosyl-O-acetyl-rhamanosyl-N-acetylglucosamyl-undecaprenyl diphosphate + hydron + UDP(3-) | cytosol | - | GAP | -
Galactofuranosyltransferase (LPS O16 antigen biosynthesis) | Glucosyl-O-acetyl-rhamanosyl-N-acetylglucosamyl-undecaprenyl diphosphate + UDP-alpha-D-galactofuranose(2-) => Galactofuranosyl-glucosyl-O-acetyl-rhamanosyl-N-acetylglucosamyl-undecaprenyl diphosphate + hydron + UDP(3-) | cytosol | - | GAP | -
Glucosyltransferase II (LPS O16 antigen biosynthesis) | Galactofuranosyl-glucosyl-O-acetyl-rhamanosyl-N-acetylglucosamyl-undecaprenyl diphosphate + UDP-alpha-D-glucose(2-) => O16 antigen undecaprenyl diphosphate + hydron + UDP(3-) | cytosol | - | - | -
O16 antigen (flippase, cytoplasm to periplasm) | O16 antigen undecaprenyl diphosphate [cytosol] => O16 antigen undecaprenyl diphosphate [periplasm] | several | - | GAP | -
O16 antigen polymerase (periplasm) | (O16 antigen)x2 undecaprenyl diphosphate + O16 antigen undecaprenyl diphosphate => (O16 antigen)x3 undecaprenyl diphosphate + hydron + ditrans,polycis-undecaprenyl diphosphate(3-) | periplasm | - | GAP | -
O16 antigen polymerase (periplasm) | (O16 antigen)x3 undecaprenyl diphosphate + O16 antigen undecaprenyl diphosphate => (O16 antigen)x4 undecaprenyl diphosphate + hydron + ditrans,polycis-undecaprenyl diphosphate(3-) | periplasm | - | GAP | -
O16 antigen polymerase (periplasm) | 2 O16 antigen undecaprenyl diphosphate => (O16 antigen)x2 undecaprenyl diphosphate + hydron + ditrans,polycis-undecaprenyl diphosphate(3-) | periplasm | - | GAP | -